Glycolysis / Gluconeogenesis in Bittarella massiliensis GD6
Subsystem of EMBL GEMs Bittarella massiliensis GD6, a genome-scale metabolic model of Bittarella massiliensis GD6. It holds 20 reactions and 26 genes.
The model file names no subsystems; reactions are grouped by the subsystem or pathway that their identifiers have in BiGG, VMH, KEGG or MetaCyc, so a group may be only a fragment of its pathway.

reaction | equation | compartment | EC | gene rule | PMID
ENO: Enolase | D-Glycerate 2-phosphate <=> H2O + Phosphoenolpyruvate | cytosol | 4.2.1.11 | WP_059003396.1 | -
PYK: Pyruvate kinase | ADP + H+ + Phosphoenolpyruvate => ATP + Pyruvate | cytosol | 2.7.1.40 | WP_059004988.1 | -
LDH_L: L-lactate dehydrogenase | L-Lactate + NAD+ <=> H+ + NADH + Pyruvate | cytosol | 1.1.1.27 | WP_075109683.1 | -
G6PI3: Glucose 6 phosphate isomerase | Beta D glucose 6 phosphate <=> D-Fructose 6-phosphate | cytosol | 5.3.1.9 | - | -
PFK: Phosphofructokinase | ATP + D-Fructose 6-phosphate => ADP + D-Fructose 1,6-bisphosphate + H+ | cytosol | 2.7.1.11 | WP_021659102.1 or WP_044992470.1 | -
FBA: Fructose-bisphosphate aldolase | D-Fructose 1,6-bisphosphate <=> Dihydroxyacetone phosphate + Glyceraldehyde 3-phosphate | cytosol | 4.1.2.13 | WP_044992674.1 | -
TPI: Triose-phosphate isomerase | Dihydroxyacetone phosphate <=> Glyceraldehyde 3-phosphate | cytosol | 5.3.1.1 | WP_059003198.1 or WP_059003200.1 or WP_059004670.1 | -
GAPD: Glyceraldehyde-3-phosphate dehydrogenase | Glyceraldehyde 3-phosphate + NAD+ + Phosphate <=> 3-Phospho-D-glyceroyl phosphate + H+ + NADH | cytosol | 1.2.1.59 | WP_021660543.1 | -
PGK: Phosphoglycerate kinase | 3-Phospho-D-glycerate + ATP <=> 3-Phospho-D-glyceroyl phosphate + ADP | cytosol | 2.7.2.3 | WP_059003200.1 | -
FBP: Fructose-bisphosphatase | D-Fructose 1,6-bisphosphate + H2O => D-Fructose 6-phosphate + Phosphate | cytosol | 3.1.3.11 | WP_082671707.1 | -
PGI: Glucose-6-phosphate isomerase | D-Glucose 6-phosphate <=> D-Fructose 6-phosphate | cytosol | 5.3.1.9 | WP_059005229.1 | -
PEPCK_re: PEPCK re | GTP + Oxaloacetate => CO2 + GDP + Phosphoenolpyruvate | cytosol | 4.1.1.32 | WP_059004847.1 | -
PGM: Phosphoglycerate mutase | D-Glycerate 2-phosphate <=> 3-Phospho-D-glycerate | cytosol | 5.4.2.12 | WP_021660346.1 or WP_059003196.1 or WP_059003578.1 or WP_059004975.1 | -
G6PP: Glucose-6-phosphate phosphatase | D-Glucose 6-phosphate + H2O => D-Glucose + Phosphate | cytosol | 3.1.3.9 | WP_082671779.1 | -
HEX1: Hexokinase (D-glucose:ATP) | ATP + D-Glucose => ADP + D-Glucose 6-phosphate + H+ | cytosol | 2.7.1.2 | WP_059004531.1 | -
GLBRAN2: 1,4-alpha-glucan branching enzyme (glycogen -> bglycogen) | Glycogen => Branching glycogen | cytosol | 2.4.1.18 | WP_059004555.1 | -
GLCP2: Glycogen phosphorylase | Branching glycogen + Phosphate => D-Glucose 1-phosphate | cytosol | 2.4.1.1 | WP_021658202.1 | -
GLGC: Glucose-1-phosphate adenylyltransferase | ATP + D-Glucose 1-phosphate + H+ => ADPglucose + Diphosphate | cytosol | 2.7.7.27 | WP_021658199.1 or WP_021658200.1 or WP_059004660.1 | -
GLCS1: Glycogen synthase (ADPGlc) | ADPglucose => ADP + Glycogen + H+ | cytosol | 2.4.1.21 | WP_021658201.1 or WP_082671586.1 | -
GLCP: Glycogen phosphorylase | Glycogen + Phosphate => D-Glucose 1-phosphate | cytosol | - | WP_021658202.1 or WP_059004555.1 | -

Genes: WP_059003396.1, WP_044992674.1, WP_082671707.1, WP_082671779.1, WP_021660543.1, WP_059004555.1, WP_021658202.1, WP_021658201.1, WP_082671586.1, WP_021658199.1, WP_021658200.1, WP_059004660.1, WP_059004531.1, WP_075109683.1, WP_059004847.1, WP_021659102.1, WP_044992470.1, WP_059005229.1, WP_059003200.1, WP_021660346.1, WP_059003196.1, WP_059003578.1, WP_059004975.1, WP_059004988.1, WP_059003198.1, WP_059004670.1